KBase model GCF_000015725.1: Lipopolysaccharide biosynthesis
Organism: Methylibium petroleiphilum PM1
18 reactions and 13 genes.
The model file names no subsystems; reactions are grouped by the subsystem or pathway that their identifiers have in BiGG, VMH, KEGG or MetaCyc, so a group may be only a fragment of its pathway.

reaction | equation | compartment | EC | gene rule | PMID
rxn02331_c0: phosphoenolpyruvate:D-arabinose-5-phosphate C-(1-carboxyvinyl)transferase (phosphate-hydrolysing, 2-carboxy-2-oxoethyl-forming) | H2O + Phosphoenolpyruvate + D-Arabinose5-phosphate -> Phosphate + 3-Deoxy-D-manno-octulosonate8-phosphate | cytosol | 2.5.1.55, 4.1.2.16 | MPE_RS14355 | -
rxn02404_c0: 3-Deoxy-D-manno-octulosonate-8-phosphate 8-phosphohydrolase | H2O + 3-Deoxy-D-manno-octulosonate8-phosphate -> Phosphate + KDO | cytosol | 3.1.3.45 | MPE_RS19220 | -
rxn02405_c0: CTP:3-deoxy-D-manno-octulosonate cytidylyltransferase | CTP + KDO -> PPi + H+ + CMP-KDO | cytosol | 2.7.7.38 | MPE_RS12545 | -
rxn03439_c0: CMP-3-deoxy-D-manno-oct-2-ulosonate:(KDO)-lipid IVA 3-deoxy-D-manno-oct-2-ulosonate transferase | CMP-KDO + KDO-lipid IV(A) <-> CMP + H+ + kdo2-lipid iva | cytosol | 2.4.99.13 | MPE_RS10785 | -
rxn06865_c0: Endotoxin Synthesis (lauroyl transferase) | kdo2-lipid iva + Dodecanoyl-ACP -> Lauroyl-KDO2-lipid IV(A) + ACP | cytosol | 2.3.1.-, 2.3.1.241 | MPE_RS16410 and MPE_RS16415 | -
rxn06848_c0: Endotoxin Synthesis (myristoyl transferase) | Lauroyl-KDO2-lipid IV(A) + Myristoyl-ACP -> kdo2-lipid a + ACP | cytosol | 2.3.1.- | - | -
rxn03182_c0: CMP-3-deoxy-D-manno-oct-2-ulosonate:lipid IVA 3-deoxy-D-manno-oct-2-ulosonate transferase | CMP-KDO + Lipid IV(A) <-> CMP + H+ + KDO-lipid IV(A) | cytosol | 2.4.99.12 | MPE_RS10785 | -
rxn06729_c0: (R)-3-Hydroxytetradecanoly-[acyl-carrier-protein]:UDP-N-acetyl-glucosamine 3-O-(3-hydroxytetradecanoyl)transferase | UDP-N-acetylglucosamine + H+ + HMA -> UDP-3-O-(beta-hydroxymyristoyl)-N-acetylglucosamine + ACP | cytosol | 2.3.1.129 | MPE_RS09925 | -
rxn03146_c0: UDP-3-O-[(3R)-3-hydroxymyristoyl]-N-acetylglucosamine amidohydrolase | H2O + UDP-3-O-(beta-hydroxymyristoyl)-N-acetylglucosamine <-> Acetate + UDP-3-O-(beta-hydroxymyristoyl)-D-glucosamine | cytosol | 3.5.1.108 | MPE_RS02345 | -
rxn06723_c0: (3R)-3-hydroxymyristoyl-[acyl-carrier protein]:UDP-3-O-[(3R)-3-hydroxymyristoyl]-alpha-D-glucosamine N-acetyltransferase | UDP-3-O-(beta-hydroxymyristoyl)-D-glucosamine + HMA -> UDP-2,3-bis(3-hydroxytetradecanoyl)glucosamine + ACP | cytosol | 2.3.1.191 | MPE_RS09935 | -
rxn03159_c0: UDP-2,3-bis(3-hydroxytetradecanoyl)glucosamine:2,3-bis-(3-hydroxytetradecanoyl)-alpha-D-glucosaminyl-1-phosphate 2,3-bis(3-hydroxytetradecanoyl)-glucosaminyltransferase | UDP-2,3-bis(3-hydroxytetradecanoyl)glucosamine + Lipid X <-> UDP + Lipid A disaccharide | cytosol | 2.4.1.182 | MPE_RS09920 | -
rxn03181_c0: ATP:2,3,2',3'-tetrakis(3-hydroxytetradecanoyl)-D-glucosaminyl-beta-D-1,6-glucosaminyl-alpha-phosphate 4-O'-phosphotransferase | ATP + Lipid A disaccharide <-> ADP + H+ + Lipid IV(A) | cytosol | 2.7.1.130 | MPE_RS12535 | -
rxn03130_c0: UDP-2,3-bis[(3R)-3-hydroxymyristoyl]-alpha-D-glucosamine 2,3-bis[(3R)-3-hydroxymyristoyl]-beta-D-glucosaminyl 1-phosphate phosphohydrolase | H2O + UDP-2,3-bis(3-hydroxytetradecanoyl)glucosamine -> 2 H+ + UMP + Lipid X | cytosol | 3.6.1.54 | MPE_RS12400 | -
rxn03917_c0: D-glycero-beta-D-manno-heptose-7-phosphate aldose-ketose-isomerase | Sedoheptulose7-phosphate -> D-Glycero-D-manno-heptose7-phosphate | cytosol | 5.3.1.28 | - | -
rxn03918_c0: ATP:D-glycero-beta-D-manno-heptose 7-phosphate 1-phosphotransferase | ATP + D-Glycero-D-manno-heptose7-phosphate -> ADP + H+ + D-Glycero-D-manno-heptose1-7-bisphosphate | cytosol | 2.7.1.167 | - | -
rxn03919_c0: D-glycero-beta-D-manno-heptose 1,7-bisphosphate 7-phosphohydrolase | H2O + D-Glycero-D-manno-heptose1-7-bisphosphate -> Phosphate + D-Glycero-D-manno-heptose1-phosphate | cytosol | 3.1.3.82 | MPE_RS17055 | -
rxn03916_c0: ATP:D-glycero-beta-D-manno-heptose 1-phosphate adenylyltransferase | ATP + D-Glycero-D-manno-heptose1-phosphate -> PPi + ADP-D-glycero-D-manno-heptose | cytosol | 2.7.7.70 | - | -
rxn03511_c0: ADP-D-glycero-D-manno-heptose 6-epimerase | ADP-D-glycero-D-manno-heptose -> ADP-L-glycero-D-manno-heptose | cytosol | 5.1.3.20 | - | -

Genes: MPE_RS12535, MPE_RS14355, MPE_RS19220, MPE_RS17055, MPE_RS09920, MPE_RS09935, MPE_RS02345, MPE_RS12545, MPE_RS16410, MPE_RS16415, MPE_RS10785, MPE_RS09925, MPE_RS12400